Path2Models BMID000000142082: Selenocompound metabolism
Organism: Nocardia brasiliensis ATCC 700358
8 reactions and 13 genes.
The model assigns no subsystems; reactions are grouped by the KEGG pathway of their KEGG reaction, so a group may be only a fragment of its pathway. Arrows are two-way because the pipeline did not curate directions.

1. Hydrogen selenide:NADP+ oxidoreductase, EC 1.8.1.2, 1.8.1.9
   2 H(+) + 3 H2O + 3 NADP(+) + hydrogen selenide ⇌ 5 H(+) + selenous acid + 3 NADPH  (intracellular)
   Genes: O3I_039620 or O3I_042095

2. L-selenocysteine selenide-lyase (L-alanine-forming), EC 4.4.1.16
   H(+) + L-alanine zwitterion + an oxidized electron acceptor + hydrogen selenide ⇌ AH2 + L-selenocysteine zwitterion  (intracellular)
   Genes: O3I_016140 or O3I_023150 or O3I_027755

3. ATP:selenate adenylyltransferase, EC 2.7.7.4
   2 H(+) + selenic acid + ATP ⇌ 2 H(+) + diphosphate(3-) + adenosine 5'-phosphoselenate  (intracellular)
   Genes: O3I_009510 or O3I_017295 or O3I_017300

4. Selenomethionine:tRNAMet ligase (AMP-forming), EC 6.1.1.10
   diphosphate(3-) + AMP + Sem-tRNA(Met) ⇌ L-selenomethionine + ATP + tRNA(Met)  (intracellular)
   Genes: O3I_037105

5. 5-methyltetrahydropteroyltri-L-glutamate:L-selenohomocysteine Se-methyltransferase, EC 2.1.1.13, 2.1.1.14
   5 H(+) + L-selenomethionine + tetrahydropteroyltri-L-glutamate(4-) ⇌ 5 H(+) + selenohomocysteine + 5-methyltetrahydropteroyltri-L-glutamate(4-)  (intracellular)
   Genes: O3I_029180 or O3I_031565 or O3I_039160

6. Selenocystathionine L-homocysteine-lyase (deaminating), EC 4.4.1.8
   2 H(+) + NH4(+) + pyruvate + selenohomocysteine ⇌ 2 H(+) + L-selenocystathionine + H2O  (intracellular)
   Genes: O3I_021100

7. Se-methyl-L-selenocysteine methaneselenol-lyase (deaminating; pyruvate-forming), EC 4.4.1.16
   H2O + Se-methyl-L-selenocysteine zwitterion ⇌ NH4(+) + pyruvate + methylselenol  (intracellular)
   Genes: O3I_016140 or O3I_023150 or O3I_027755

8. methaneselenol:NADP+ oxidoreductase, EC 1.8.1.9
   2 H2O + 2 NADP(+) + methylselenol ⇌ 2 H(+) + Methylselenic acid + 2 NADPH  (intracellular)
   Genes: O3I_039620 or O3I_042095